One subsystem of AGORA2 Enterococcus faecalis CH136, a genome-scale metabolic model of Enterococcus faecalis CH136, version 2.01: 11 reactions and 9 genes.

- ATP + NAD+ -> ADP + H+ + NADP+ in the cytosol. NAD Kinase (EC 2.7.1.23), encoded by UME_RS16135. Rhea 18632; KEGG R00104; MetaNetX MNXR101882.
- dTTP + NAD+ -> dTDP + H+ + NADP+ in the cytosol. NAD kinase (dTTP) (EC 2.7.1.23), encoded by UME_RS16135. MetaNetX MNXR94325.
- Hydrogen peroxide + H+ + NADH -> 2 H2O + NAD+ in the cytosol. NADH peroxidase, encoded by UME_RS13320.
- phosphate + N-Ribosylnicotinamide <-> H+ + Nicotinamide + alpha-D-Ribose 1-phosphate in the cytosol. Purine-Nucleoside Phosphorylase (EC 2.4.2.-, 2.4.2.1), encoded by (UME_RS04825 or UME_RS04830) or UME_RS04825. KEGG R02294; MetaNetX MNXR103048.
- H2O + Nicotinamide -> Nicotinate + Ammonium in the cytosol. nicotinamidase (EC 3.5.1.19), encoded by UME_RS19350. MetaNetX MNXR83458.
- H+ + Nicotinate + 5-Phospho-alpha-D-ribose 1-diphosphate -> Nicotinate D-ribonucleotide + Diphosphate in the cytosol. NAPRTase (EC 2.4.2.11), encoded by UME_RS15925. MetaNetX MNXR101910.
- ATP + H+ + Nicotinate D-ribonucleotide -> Deamino-NAD+ + Diphosphate in the cytosol. Nicotinate-Nucleotide Adenylyltransferase (EC 2.7.7.1, 2.7.7.18), encoded by 1158661.3.2631_4.peg. Rhea 22863; KEGG R03005; MetaNetX MNXR101978.
- ATP + Deamino-NAD+ + Ammonium -> AMP + H+ + NAD+ + Diphosphate in the cytosol. NAD synthase (nh3) (EC 6.3.1.5, 6.3.5.1), encoded by 1158661.3.2281.peg. Rhea 21191; KEGG R00189; MetaNetX MNXR101897.
- 5,6-Dimethylbenzimidazole + Nicotinate D-ribonucleotide -> N1-(5-Phospho-alpha-D-ribosyl)-5,6-dimethylbenzimidazole + H+ + Nicotinate in the cytosol. Nicotinate-nucleotide dimethylbenzimidazole phosphoribosyltransferase (EC 2.4.2.21), no gene assigned. MetaNetX MNXR3837.
- H+ + Nicotinate + alpha-D-Ribose 1-phosphate <-> Nicotinate D-ribonucleoside + phosphate in the cytosol. nucleotide phosphatase (EC 2.4.2.1), encoded by UME_RS04825 or UME_RS04830. MetaNetX MNXR3856.
- H2O + Nicotinate D-ribonucleotide -> Nicotinate D-ribonucleoside + phosphate in the cytosol. Nicotinate D-Ribonucleotide Phosphohydrolase (EC 3.1.3.-, 3.1.3.5), encoded by UME_RS04360. Rhea 30938; KEGG R03346; MetaNetX MNXR102027.

Subsystem: NAD metabolism